947033.5 (emmamglass/ProbioticsAndWomensHealth): Steroid biosynthesis
Organism: Legionella steelei
11 reactions and 6 genes.
The model file names no subsystems; reactions are grouped by the subsystem or pathway that their identifiers have in BiGG, VMH, KEGG or MetaCyc, so a group may be only a fragment of its pathway.
The model names genes by KEGG entries, such as hch:HCH_01597. These are probably homologs, not this organism's own genes.

reaction | equation | compartment | EC | gene rule | PMID
5alpha-cholest-7-en-3beta-ol, NAD(P)H:oxygen 5-oxidoreductase | Episterol + NADP ⇌ 5-Dehydroepisterol + NADPH + H+ | cytosol | 1.14.21.6 | hch:HCH_01597 or hhy:Halhy_6584 or awa:AA650_13830 | -
R07491 | Episterol ⇌ 2 H+ + 5-Dehydroepisterol | cytosol | 1.14.21.6, 1.3.3.- | hch:HCH_01597 or hhy:Halhy_6584 or awa:AA650_13830 | -
rxn07317 | delta7-Avenasterol ⇌ 5-Dehydroavenasterol + 2 H+ | cytosol | 1.14.21.6 | hch:HCH_01597 or hhy:Halhy_6584 or awa:AA650_13830 | -
rxn07318 | 2 H+ + 5-Dehydroavenasterol ⇌ Isofucosterol | cytosol | 1.3.1.21 | lcj:NCTC11976_02540 | -
Delta7-Sterol-C5(6)-Desaturase | Lathosterol + NADPH + O2 + H+ → Provitamin D3 + 2 H2O + NADP | cytosol | 1.14.21.6 | hch:HCH_01597 or hhy:Halhy_6584 or awa:AA650_13830 | -
Cholesterol:NAD+ delta7-oxidoreductase | NADH + H+ + Provitamin D3 ⇌ NAD + Cholesterol | cytosol | 1.3.1.21 | lcj:NCTC11976_02540 | -
cholesterol ester acylhydrolase | Cholesterol ester + H2O ⇌ Carboxylic acid + H+ + Cholesterol | cytosol | 3.1.1.13 | hmi:soil367_17575 | -
7-dehydrocholesterol reductase | NADP + Cholesterol ⇌ NADPH + H+ + Provitamin D3 | cytosol | 1.3.1.21 | lcj:NCTC11976_02540 | -
R07481 | Cycloartenol + S-Adenosyl-L-methionine ⇌ 24-Methylenecycloartanol + S-Adenosyl-homocysteine + H+ | cytosol | 2.1.1.41 | tmc:LMI_2904 | -
S-Adenosyl-L-Methionine:Zymosterol C-Methyltransferase | Zymosterol + S-Adenosyl-L-methionine → Fecosterol + S-Adenosyl-homocysteine + H+ | cytosol | 2.1.1.41 | tmc:LMI_2904 | -
rxn07323 | 24-Methylenecholesterol → 2 H+ + 5-Dehydroepisterol | cytosol | 1.3.1.21 | lcj:NCTC11976_02540 | -

Genes: hch:HCH_01597, hhy:Halhy_6584, awa:AA650_13830, tmc:LMI_2904, hmi:soil367_17575, lcj:NCTC11976_02540